AGORA2 Escherichia coli O104 H4 str H112180283: Lysine metabolism
Organism: Escherichia coli O104 H4 str H112180283
15 reactions and 12 genes.

- L-Aspartate 4-semialdehyde + Pyruvate ⇌ 4-hydroxy-tetrahydrodipicolinate + H2O + H+ in the cytosol. 4-hydroxy-tetrahydrodipicolinate synthase, encoded by 1038927.7.3887.peg.
- 4-hydroxy-tetrahydrodipicolinate + H+ + NADH ⇌ H2O + NAD+ + 2,3,4,5-Tetrahydrodipicolinate in the cytosol. 4-hydroxy-tetrahydrodipicolinate reductase, encoded by 1038927.7.1984.peg.
- H2O + Succinyl-CoA + 2,3,4,5-Tetrahydrodipicolinate → CoA + N-Succinyl-2-L-amino-6-oxoheptanedioate in the cytosol. tetrahydrodipicolinate succinylase (EC 2.3.1.117), encoded by 1038927.7.2122.peg. MetaNetX MNXR5036.
- 2-Oxoglutarate + N-Succinyl-LL-2,6-diaminoheptanedioate ⇌ L-glutamate + N-Succinyl-2-L-amino-6-oxoheptanedioate in the cytosol. succinyldiaminopimelate transaminase (EC 2.6.1.17), encoded by 1038927.7.534_8.peg. MetaNetX MNXR32377.
- 5-Aminopentanoate + 2-Oxoglutarate ⇌ L-glutamate + 5-Oxopentanoate in the cytosol. 5-aminopentanoate:2-oxoglutarate aminotransferase (EC 2.6.1.48), no gene assigned. MetaNetX MNXR30727.
- H2O + NAD+ + 5-Oxopentanoate ⇌ Glutarate + 2 H+ + NADH in the cytosol. glutarate-semialdehyde:NAD+ oxidoreductase (EC 1.2.1.20), no gene assigned. MetaNetX MNXR4009.
- ATP + CoA + Glutarate → ADP + glutaryl-CoA(5-) + phosphate in the cytosol. glutaryl-CoA synthetase (EC 6.2.1.6), no gene assigned.
- H2O + N6-Acetyl-LL-2,6-diaminoheptanedioate ⇌ LL-2,6-Diaminoheptanedioate + Acetate in the cytosol. N-acetyl-L,L-diaminopimelate deacetylase (EC 3.5.1.47), encoded by 1038927.7.4682_17.peg. MetaNetX MNXR6536.
- LL-2,6-Diaminoheptanedioate ⇌ meso-2,6-Diaminoheptanedioate in the cytosol. diaminopimelate epimerase (EC 5.1.1.7), encoded by Escherichia_coli_O104_H4_str_H112180283__.RAST.CDS.586. MetaNetX MNXR1432.
- meso-2,6-Diaminoheptanedioate + H+ → CO2 + L-lysine in the cytosol. diaminopimelate decarboxylase (EC 4.1.1.20), encoded by 1038927.7.4188_21.peg or 1038927.7.4697_22.peg. MetaNetX MNXR1430.
- L-lysine ⇌ (3S)-3,6-Diaminohexanoate in the cytosol. Lysine 2,3-aminomutase (EC 5.4.3.2), encoded by Escherichia_coli_O104_H4_str_H112180283__.RAST.CDS.5938. MetaNetX MNXR3345.
- H+ + L-lysine → 1,5-Diaminopentane + CO2 in the cytosol. lysine decarboxylase (EC 4.1.1.18), encoded by Escherichia_coli_O104_H4_str_H112180283__.RAST.CDS.236 or Escherichia_coli_O104_H4_str_H112180283__.RAST.CDS.5448. MetaNetX MNXR3346.
- 1,5-Diaminopentane + 2-Oxoglutarate → L-glutamate + H2O + H+ + Piperideine in the cytosol. Cadaverine aminotranferase, no gene assigned.
- 2 H2O + NAD+ + Piperideine → 5-Aminopentanoate + H+ + NADH in the cytosol. Piperideine dehydrogenase (EC 1.5.1), no gene assigned.
- H2O + N-Succinyl-LL-2,6-diaminoheptanedioate → LL-2,6-Diaminoheptanedioate + Succinate in the cytosol. succinyl-diaminopimelate desuccinylase (EC 3.5.1.18), encoded by 1038927.7.3879.peg. MetaNetX MNXR4792.

Genes: 1038927.7.1984.peg, 1038927.7.3887.peg, 1038927.7.4682_17.peg, 1038927.7.4188_21.peg, 1038927.7.4697_22.peg, Escherichia_coli_O104_H4_str_H112180283__.RAST.CDS.586, Escherichia_coli_O104_H4_str_H112180283__.RAST.CDS.5938, Escherichia_coli_O104_H4_str_H112180283__.RAST.CDS.236, Escherichia_coli_O104_H4_str_H112180283__.RAST.CDS.5448, 1038927.7.3879.peg, 1038927.7.534_8.peg, 1038927.7.2122.peg